One subsystem of AGORA2 Streptococcus mutans NN2025, a genome-scale metabolic model of Streptococcus mutans NN2025, version 2.01: 26 reactions and 30 genes.

1. 4-amino-4-deoxychorismate synthase, EC 2.6.1.85
   chorismate + L-glutamine → 4-amino-4-deoxychorismate + L-glutamate  (cytosol)
   Genes: 511691.3.1439_21.peg

2. 5-Formyltetrahydrofolate:L-glutamate N-formiminotransferase
   5-formyltetrahydrofolate(2-) + L-glutamate ⇌ H+ + N-Formyl-L-glutamate + 5,6,7,8-Tetrahydrofolate  (cytosol)
   Genes: SMUNN2025_RS07640 or WP_002266353.1

3. Dihydrofolate Reductase, EC 1.5.1.3
   7,8-Dihydrofolate + H+ + NADPH ⇌ NADP+ + 5,6,7,8-Tetrahydrofolate  (cytosol)
   Genes: 511691.3.1070_12.peg

4. TetrahydrofolateL-glutamate gamma-ligase (ADP-forming), EC 6.3.2.17
   ATP + L-glutamate + 5,6,7,8-Tetrahydrofolate → ADP + H+ + phosphate + Tetrahydrofolyl-[Glu](2)  (cytosol)
   Genes: 511691.3.1043_11_19.peg or 511691.3.1169_11_19.peg

5. Formate-Tetrahydrofolate Ligase, EC 6.3.2.17
   ATP + Formate + 5,6,7,8-Tetrahydrofolate → 10-Formyltetrahydrofolate + ADP + phosphate  (cytosol)
   Genes: WP_002271193.1 or SMUNN2025_RS04990

6. Folylpolyglutamate Synthetase (10Fthf), EC 6.3.2.17
   10-Formyltetrahydrofolate + ATP + 4 L-glutamate → 10-formyltetrahydrofolate-[Glu](5) + ADP + 3 H2O + H+ + phosphate  (cytosol)
   Genes: (SMUNN2025_RS06060 or WP_012997836.1 or SMUNN2025_RS05445) and (SMUNN2025_RS05445 or SMUNN2025_RS06060 or WP_012997800.1)

7. Methenyltetrahydrofolate Cyclohydrolase, EC 3.5.4.9
   H2O + 5,10-Methenyltetrahydrofolate ⇌ 10-Formyltetrahydrofolate + H+  (cytosol)
   Genes: (SMUNN2025_RS04990 or WP_002271193.1) or (SMUNN2025_RS07200 and SMUNN2025_RS07200)

8. Glutamate formiminotransferase (EC 2.1.2.5) @ Glutamate formyltransferase
   5-Formiminotetrahydrofolate + L-glutamate ⇌ N-Formimidoyl-L-glutamate + H+ + 5,6,7,8-Tetrahydrofolate  (cytosol)
   Genes: SMUNN2025_RS07640 or WP_002266353.1

9. Glycine Cleavage System, EC 2.1.2.10
   Glycine + NAD+ + 5,6,7,8-Tetrahydrofolate → CO2 + 5,10-Methylenetetrahydrofolate + NADH + Ammonium  (cytosol)
   Genes: SMUNN2025_RS00250 or purN

10. methylenetetrahydrofolate reductase NADPH2, EC 1.5.1.20
   5-Methyltetrahydrofolate + NADP+ ⇌ 2 H+ + 5,10-Methylenetetrahydrofolate + NADPH  (cytosol)
   Genes: SMUNN2025_RS05895

11. Methylenetetrahydrofolate Dehydrogenase (NADP), EC 1.5.1.5
   5,10-Methylenetetrahydrofolate + NADP+ ⇌ 5,10-Methenyltetrahydrofolate + NADPH  (cytosol)
   Genes: SMUNN2025_RS07200 and SMUNN2025_RS07200

12. aminomethyltransferase
   5-formyltetrahydrofolate(2-) + H+ ⇌ H2O + 5,10-Methenyltetrahydrofolate  (cytosol)
   Genes: SMUNN2025_RS00250 or purN

13. rxn03005
   N2-Formyl-N1-(5-phospho-D-ribosyl)glycinamide + 2 H+ + 5,6,7,8-Tetrahydrofolate ⇌ N1-(5-Phospho-D-ribosyl)glycinamide + H2O + 5,10-Methenyltetrahydrofolate  (cytosol)
   Genes: purN or SMUNN2025_RS00250

14. dihydrofolate synthase, EC 6.3.2.12
   ATP + Dihydropteroate + L-glutamate → ADP + 7,8-Dihydrofolate + H+ + phosphate  (cytosol)
   Genes: 511691.3.1043_11_19.peg or 511691.3.1169_11_19.peg

15. dihydrofolate reductase, EC 1.5.1.3
   7,8-Dihydrofolate + NADP+ ⇌ Folate + NADPH  (cytosol)
   Genes: SMUNN2025_RS05580 or I6L88_RS04590

16. alkaline phosphatase (Dihydroneopterin), EC 3.1.3.1
   7,8-dihydroneopterin 3-triphosphate(4-) + 3 H2O → Dihydroneopterin + 2 H+ + 3 phosphate  (cytosol)
   Genes: I6L88_RS05345

17. dihydroneopterin aldolase, EC 4.1.2.25
   Dihydroneopterin → 2-Amino-4-hydroxy-6-hydroxymethyl-7,8-dihydropteridine + glycolaldehyde  (cytosol)
   Genes: 511691.3.1040_7.peg

18. dihydropteroate synthase, EC 2.5.1.15
   2-Amino-4-hydroxy-6-hydroxymethyl-7,8-dihydropteridine + 4-Aminobenzoate → Dihydropteroate + H2O  (cytosol)
   Genes: (SMUNN2025_RS05435 or WP_012997799.1) or WP_002287375.1

19. 2-amino-4-hydroxy-6-hydroxymethyldihydropteridine diphosphokinase, EC 2.7.6.3
   2-Amino-4-hydroxy-6-hydroxymethyl-7,8-dihydropteridine + ATP → 2-Amino-4-hydroxy-6-hydroxymethyl-7,8-dihydropteridine diphosphate + AMP + H+  (cytosol)
   Genes: 511691.3.1039.peg

20. dihydropteroate synthase, EC 2.5.1.15
   2-Amino-4-hydroxy-6-hydroxymethyl-7,8-dihydropteridine diphosphate + 4-Aminobenzoate → Dihydropteroate + Diphosphate  (cytosol)
   Genes: 511691.3.1041.peg

21. Meso-diaminopimelate D-dehydrogenase, EC 1.4.1.16
   meso-2,6-Diaminoheptanedioate + H2O + NADP+ ⇌ H+ + L-2-Amino-6-oxopimelate + NADPH + Ammonium  (cytosol)
   Genes: 511691.3.400.peg

22. 5-Formethyltetrahydrofolate Cyclo-Ligase, EC 6.3.3.2
   5-formyltetrahydrofolate(2-) + ATP → ADP + 5,10-Methenyltetrahydrofolate + phosphate  (cytosol)
   Genes: (I6L88_RS07430 or SMUNN2025_RS08355) or WP_002265568.1

23. GTP 7, 8-8, 9-Dihydrolase, EC 3.5.4.16
   GTP + H2O → Formamidopyrimidine nucleoside triphosphate  (cytosol)
   Genes: SMUNN2025_RS05440

24. Formamidopyrimidine Nucleoside Triphosphate 7, 8-8, 9-Dihydrolase, EC 3.5.4.16
   Formamidopyrimidine nucleoside triphosphate + H2O → 2,5-Diaminopyrimidine nucleoside triphosphate + Formate + H+  (cytosol)
   Genes: SMUNN2025_RS05440

25. GTP 7, 8-8, 9-Dihydrolase, EC 3.5.4.16
   2,5-Diaminopyrimidine nucleoside triphosphate → 2,5-Diamino-6-(5-triphosphoryl-3,4-trihydroxy-2-oxopentyl)- amino-4-oxopyrimidine  (cytosol)
   Genes: SMUNN2025_RS05440

26. 2-Amino-4-Hydroxy-6- (Erythro-1, 2, 3-Trihydroxypropyl) Dihydropteridine Triphosphate 7, 8-8, 9-Dihydrolase, EC 3.5.4.16
   7,8-dihydroneopterin 3-triphosphate(4-) + H2O → 2,5-Diamino-6-(5-triphosphoryl-3,4-trihydroxy-2-oxopentyl)- amino-4-oxopyrimidine  (cytosol)
   Genes: SMUNN2025_RS05440

Genes: SMUNN2025_RS07640, WP_002266353.1, 511691.3.1439_21.peg, I6L88_RS05345, 511691.3.400.peg, SMUNN2025_RS05580, I6L88_RS04590, 511691.3.1070_12.peg, 511691.3.1043_11_19.peg, 511691.3.1169_11_19.peg, 511691.3.1040_7.peg, SMUNN2025_RS05435, WP_012997799.1, WP_002287375.1, 511691.3.1041.peg, SMUNN2025_RS00250, purN, SMUNN2025_RS06060, WP_012997836.1, SMUNN2025_RS05445, WP_012997800.1, I6L88_RS07430, SMUNN2025_RS08355, WP_002265568.1, WP_002271193.1, SMUNN2025_RS04990, 511691.3.1039.peg, SMUNN2025_RS05895, SMUNN2025_RS07200, SMUNN2025_RS05440

Subsystem: Folate metabolism